One subsystem of bin36.mdl (vicru93/Community-scale-metabolic-modelling-in-AD), a genome-scale metabolic model of an organism or community that the file does not name: 6 reactions and 8 genes.
The model file names no subsystems; reactions are grouped by the subsystem or pathway that their identifiers have in BiGG, VMH, KEGG or MetaCyc, so a group may be only a fragment of its pathway.

1. UDP-N-acetylmuramoyl-L-alanyl-D-glutamyl-L-lysine:alanyl-D-alanine, EC 6.3.2.10
   ATP + Ala-Ala + UDP-N-acetylmuramoyl-L-alanyl-gamma-D-glutamyl-L-lysine -> ADP + Phosphate + H+ + UDPMurAc(oyl-L-Ala-D-gamma-Glu-L-Lys-D-Ala-D-Ala)  (cytosol)
   Genes: bin36_SPAdes_re-assembly_contigs.fa_assembly.RAST.CDS.1781 and bin36_SPAdes_re-assembly_contigs.fa_assembly.RAST.CDS.1781_mRNA

2. UDPMurAc(oyl-L-Ala-D-gamma-Glu-L-Lys-D-Ala-D-Ala):undecaprenyl-phosphate phospho-N-acetylmuramoyl-pentapeptide-transferase, EC 2.7.8.13
   Undecaprenylphosphate + UDPMurAc(oyl-L-Ala-D-gamma-Glu-L-Lys-D-Ala-D-Ala) <-> UMP + MurAc(oyl-L-Ala-D-gamma-Glu-L-Lys-D-Ala-D-Ala)-diphospho- undecaprenol  (cytosol)
   Genes: bin36_SPAdes_re-assembly_contigs.fa_assembly.RAST.CDS.1782 and bin36_SPAdes_re-assembly_contigs.fa_assembly.RAST.CDS.1782_mRNA

3. UDP-N-acetylmuramoyl-L-alanyl-gamma-D-glutamyl-meso-2,6-diaminopimeloyl-D-alanyl-D-alanine:undecaprenyl-phosphate phospho-N-acetylmuramoyl-pentapeptide-transferase, EC 2.7.8.13
   Undecaprenylphosphate + UDP-N-acetylmuramoyl-L-alanyl-D-glutamyl-6-carboxy-L-lysyl-D-alanyl- D-alanine <-> UMP + Undecaprenyl-diphospho-N-acetylmuramoyl-L-alanyl-D-glutamyl-meso-2-6-diaminopimeloyl-D-alanyl-D-alanine  (cytosol)
   Genes: bin36_SPAdes_re-assembly_contigs.fa_assembly.RAST.CDS.1782 and bin36_SPAdes_re-assembly_contigs.fa_assembly.RAST.CDS.1782_mRNA

4. UDP-N-acetyl-D-glucosamine:undecaprenyl-diphospho-N-acetylmuramoyl-L-alanyl-gamma-D-glutamyl-meso-2,6-diaminopimeloyl-D-alanyl-D-alanine 4-beta-N-acetylglucosaminlytransferase, EC 2.4.1.227
   UDP-N-acetylglucosamine + Undecaprenyl-diphospho-N-acetylmuramoyl-L-alanyl-D-glutamyl-meso-2-6-diaminopimeloyl-D-alanyl-D-alanine <-> UDP + Undecaprenyl-diphospho-N-acetylmuramoyl--N-acetylglucosamine-L-ala-D-glu-meso-2-6-diaminopimeloyl-D-ala-D-ala  (cytosol)
   Genes: bin36_SPAdes_re-assembly_contigs.fa_assembly.RAST.CDS.621_mRNA and bin36_SPAdes_re-assembly_contigs.fa_assembly.RAST.CDS.621

5. UDP-N-acetyl-D-glucosamine:N-acetyl-alpha-D-muramyl(oyl-L-Ala-gamma-D-Glu-L-Lys-D-Ala-D-Ala)-diphosphoundecaprenol 4-beta-N-acetylglucosaminlytransferase, EC 2.4.1.227
   UDP-N-acetylglucosamine + MurAc(oyl-L-Ala-D-gamma-Glu-L-Lys-D-Ala-D-Ala)-diphospho- undecaprenol <-> UDP + Undecaprenyl-diphospho-N-acetylmuramoyl-(N-acetylglucosamine)-L-alanyl-gamma-D-glutamyl-L-lysyl-D-alanyl-D-alanine  (cytosol)
   Genes: bin36_SPAdes_re-assembly_contigs.fa_assembly.RAST.CDS.621_mRNA and bin36_SPAdes_re-assembly_contigs.fa_assembly.RAST.CDS.621

6. Undecaprenyl-diphosphate phosphohydrolase, EC 3.6.1.27
   H2O + Bactoprenyl diphosphate -> Phosphate + 2 H+ + Undecaprenylphosphate  (cytosol)
   Genes: bin36_SPAdes_re-assembly_contigs.fa_assembly.RAST.CDS.1975_mRNA and bin36_SPAdes_re-assembly_contigs.fa_assembly.RAST.CDS.1975

Genes: bin36_SPAdes_re-assembly_contigs.fa_assembly.RAST.CDS.621_mRNA, bin36_SPAdes_re-assembly_contigs.fa_assembly.RAST.CDS.621, bin36_SPAdes_re-assembly_contigs.fa_assembly.RAST.CDS.1782, bin36_SPAdes_re-assembly_contigs.fa_assembly.RAST.CDS.1782_mRNA, bin36_SPAdes_re-assembly_contigs.fa_assembly.RAST.CDS.1781, bin36_SPAdes_re-assembly_contigs.fa_assembly.RAST.CDS.1781_mRNA, bin36_SPAdes_re-assembly_contigs.fa_assembly.RAST.CDS.1975_mRNA, bin36_SPAdes_re-assembly_contigs.fa_assembly.RAST.CDS.1975

Subsystem: Peptidoglycan biosynthesis